A KEGG organism pathway
Organism: Streptomyces luteireticuli (Prokaryotes > Bacteria > Actinomycetota > Streptomyces)
Derived from the reference map by orthology, which does not show that the pathway is active here.

Reaction sequence 1
Step 1: beta-D-Glucose 6-phosphate => D-Glucono-1,5-lactone 6-phosphate. beta-D-Glucose 6-phosphate + NADP+ <=> D-Glucono-1,5-lactone 6-phosphate + NADPH + H+ (R02736, EC 1.1.1.363, 1.1.1.49). Catalysed by glucose-6-phosphate 1-dehydrogenase: zwf (AB8735_10395), zwf (AB8735_30645). Alternatively: beta-D-Glucose 6-phosphate + NAD+ <=> D-Glucono-1,5-lactone 6-phosphate + NADH + H+ (R10907, EC 1.1.1.363). Catalysed by glucose-6-phosphate 1-dehydrogenase: zwf.
Step 2: D-Glucono-1,5-lactone 6-phosphate => 6-Phospho-D-gluconate. D-Glucono-1,5-lactone 6-phosphate + H2O <=> 6-Phospho-D-gluconate (R02035, EC 3.1.1.31). Catalysed by 6-phosphogluconolactonase: pgl (AB8735_10405).
Step 3: 6-Phospho-D-gluconate => D-Ribulose 5-phosphate. 6-Phospho-D-gluconate + NADP+ <=> D-Ribulose 5-phosphate + CO2 + NADPH + H+ (R01528, EC 1.1.1.44). Catalysed by 6-phosphogluconate dehydrogenase: gndA (AB8735_05830), gnd (AB8735_19450). Alternatively: 6-Phospho-D-gluconate + NAD+ <=> D-Ribulose 5-phosphate + CO2 + NADH + H+ (R10221, EC 1.1.1.343). Catalysed by 6-phosphogluconate dehydrogenase: gndA, gnd.
Step 4: D-Ribulose 5-phosphate <=> D-Xylulose 5-phosphate (R01529, EC 5.1.3.1). Catalysed by ribulose-phosphate 3-epimerase: rpe (AB8735_08040).
Step 5: From the product of step 3: D-Ribulose 5-phosphate <=> D-Ribose 5-phosphate. D-Ribose 5-phosphate <=> D-Ribulose 5-phosphate (R01056, EC 5.3.1.6). Catalysed by ribose 5-phosphate isomerase B: AB8735_14400.
Step 6: D-Ribose 5-phosphate + D-Xylulose 5-phosphate <=> Sedoheptulose 7-phosphate + D-Glyceraldehyde 3-phosphate. Sedoheptulose 7-phosphate + D-Glyceraldehyde 3-phosphate <=> D-Ribose 5-phosphate + D-Xylulose 5-phosphate (R01641, EC 2.2.1.1). Catalysed by transketolase: tkt (AB8735_10385), AB8735_30515, tkt (AB8735_30640), AB8735_39320.
Step 7: Sedoheptulose 7-phosphate + D-Glyceraldehyde 3-phosphate <=> D-Erythrose 4-phosphate + D-Fructose 6-phosphate (R08575, EC 2.2.1.2). Catalysed by transaldolase: tal (AB8735_10390), AB8735_28065, AB8735_31205.
Step 8: D-Erythrose 4-phosphate + D-Xylulose 5-phosphate <=> D-Fructose 6-phosphate + D-Glyceraldehyde 3-phosphate. D-Fructose 6-phosphate + D-Glyceraldehyde 3-phosphate <=> D-Erythrose 4-phosphate + D-Xylulose 5-phosphate (R01067, EC 2.2.1.1). Catalysed by transketolase: tkt, AB8735_30515, AB8735_39320.
Step 9: D-Fructose 6-phosphate <=> alpha-D-Glucose 6-phosphate. alpha-D-Glucose 6-phosphate <=> D-Fructose 6-phosphate (R13199, EC 5.3.1.9). Catalysed by glucose-6-phosphate isomerase: pgi (AB8735_10410).
Step 10: alpha-D-Glucose 6-phosphate <=> beta-D-Glucose 6-phosphate (R02739, EC 5.3.1.9). Catalysed by glucose-6-phosphate isomerase: pgi.

Reaction sequence 2
Step 1: alpha-D-Glucose => alpha-D-Glucose 6-phosphate. ATP + alpha-D-Glucose <=> ADP + alpha-D-Glucose 6-phosphate (R01786, EC 2.7.1.2). Catalysed by glucokinase: AB8735_06960, AB8735_11205, AB8735_21925, AB8735_29520. Alternatively: Polyphosphate + alpha-D-Glucose <=> Polyphosphate + alpha-D-Glucose 6-phosphate (R02189, EC 2.7.1.63). Catalysed by polyphosphate glucokinase: ppgK (AB8735_23945).
Step 2: alpha-D-Glucose 6-phosphate <=> D-Fructose 6-phosphate. Reaction R13199 (pgi), as in step 9 of reaction sequence 1.
Step 3: D-Fructose 6-phosphate => D-Fructose 1,6-bisphosphate. ATP + D-Fructose 6-phosphate <=> ADP + D-Fructose 1,6-bisphosphate (R00756, EC 2.7.1.11). Catalysed by ATP-dependent phosphofructokinase / diphosphate-dependent phosphofructokinase: AB8735_11170, AB8735_25885, AB8735_32620.
Step 4: D-Fructose 1,6-bisphosphate <=> Glycerone phosphate + D-Glyceraldehyde 3-phosphate (R01068, EC 4.1.2.13). Catalysed by fructose-bisphosphate aldolase, class II: fbaA (AB8735_18800), AB8735_21910.
Step 5: Glycerone phosphate <=> D-Glyceraldehyde 3-phosphate. D-Glyceraldehyde 3-phosphate <=> Glycerone phosphate (R01015, EC 5.3.1.1). Catalysed by triosephosphate isomerase (TIM): tpiA (AB8735_10425).
Step 6: D-Glyceraldehyde 3-phosphate <=> 3-Phospho-D-glyceroyl phosphate. D-Glyceraldehyde 3-phosphate + Orthophosphate + NAD+ <=> 3-Phospho-D-glyceroyl phosphate + NADH + H+ (R01061, EC 1.2.1.12). Catalysed by glyceraldehyde 3-phosphate dehydrogenase (phosphorylating): gap (AB8735_10435), AB8735_33810, gap (AB8735_34130).
Step 7: 3-Phospho-D-glyceroyl phosphate <=> 3-Phospho-D-glycerate. ATP + 3-Phospho-D-glycerate <=> ADP + 3-Phospho-D-glyceroyl phosphate (R01512, EC 2.7.2.3). Catalysed by phosphoglycerate kinase: pgk (AB8735_10430).
Step 8: 3-Phospho-D-glycerate <=> 2-Phospho-D-glycerate. 2-Phospho-D-glycerate <=> 3-Phospho-D-glycerate (R01518, EC 5.4.2.11). Catalysed by 2,3-bisphosphoglycerate-dependent phosphoglycerate mutase: AB8735_21645.
Step 9: 2-Phospho-D-glycerate <=> Phosphoenolpyruvate. 2-Phospho-D-glycerate <=> Phosphoenolpyruvate + H2O (R00658, EC 4.2.1.11). Catalysed by enolase 1/2/3: eno (AB8735_16360), eno (AB8735_34095).
Step 10: Phosphoenolpyruvate => Pyruvate. ATP + Pyruvate <=> ADP + Phosphoenolpyruvate (R00200, EC 2.7.1.40). Catalysed by pyruvate kinase: pyk (AB8735_10625), pyk (AB8735_25870).

Reaction sequence 3
Step 1: Acetyl-CoA + Oxaloacetate <=> Citrate. Citrate + CoA <=> Acetyl-CoA + H2O + Oxaloacetate (R00351, EC 2.3.3.1, 2.3.3.5). Catalysed by citrate synthase: AB8735_14915, AB8735_22415; 2-methylcitrate synthase: AB8735_04760.
Step 2: Citrate => Isocitrate. Citrate <=> cis-Aconitate + H2O (R01325, EC 4.2.1.3). Catalysed by aconitate hydratase A / 2-methylisocitrate dehydratase: acnA (AB8735_28455). Then: Isocitrate <=> cis-Aconitate + H2O (R01900, EC 4.2.1.3). Catalysed by aconitate hydratase A / 2-methylisocitrate dehydratase: acnA. Alternatively: Citrate <=> Isocitrate (R01324, EC 4.2.1.3). Catalysed by aconitate hydratase A / 2-methylisocitrate dehydratase: acnA.
Step 3: Isocitrate => 2-Oxoglutarate. Isocitrate + NADP+ <=> Oxalosuccinate + NADPH + H+ (R01899, EC 1.1.1.42). Catalysed by isocitrate dehydrogenase: AB8735_30720. Then: Oxalosuccinate <=> 2-Oxoglutarate + CO2 (R00268, EC 1.1.1.42). Catalysed by isocitrate dehydrogenase: AB8735_30720. Alternatively: Isocitrate + NADP+ <=> 2-Oxoglutarate + CO2 + NADPH + H+ (R00267, EC 1.1.1.42). Catalysed by isocitrate dehydrogenase: AB8735_30720.
Step 4: 2-Oxoglutarate + Enzyme N6-(lipoyl)lysine => [Dihydrolipoyllysine-residue succinyltransferase] S-succinyldihydrolipoyllysine. 2-Oxoglutarate + Thiamin diphosphate <=> 3-Carboxy-1-hydroxypropyl-ThPP + CO2 (R00621, EC 1.2.4.2). Catalysed by multifunctional 2-oxoglutarate metabolism enzyme: AB8735_25270. Then: 3-Carboxy-1-hydroxypropyl-ThPP + Enzyme N6-(lipoyl)lysine <=> [Dihydrolipoyllysine-residue succinyltransferase] S-succinyldihydrolipoyllysine + Thiamin diphosphate (R03316, EC 1.2.4.2). Catalysed by multifunctional 2-oxoglutarate metabolism enzyme: AB8735_25270. Alternatively: 2-Oxoglutarate + Enzyme N6-(lipoyl)lysine <=> [Dihydrolipoyllysine-residue succinyltransferase] S-succinyldihydrolipoyllysine + CO2 (R01700, EC 1.2.4.2). Catalysed by multifunctional 2-oxoglutarate metabolism enzyme: AB8735_25270.
Step 5: [Dihydrolipoyllysine-residue succinyltransferase] S-succinyldihydrolipoyllysine => Succinyl-CoA + Enzyme N6-(dihydrolipoyl)lysine. Succinyl-CoA + Enzyme N6-(dihydrolipoyl)lysine <=> CoA + [Dihydrolipoyllysine-residue succinyltransferase] S-succinyldihydrolipoyllysine (R02570, EC 2.3.1.61). Catalysed by multifunctional 2-oxoglutarate metabolism enzyme: AB8735_25270.
Step 6: Enzyme N6-(dihydrolipoyl)lysine => Enzyme N6-(lipoyl)lysine. Enzyme N6-(dihydrolipoyl)lysine + NAD+ <=> Enzyme N6-(lipoyl)lysine + NADH + H+ (R07618, EC 1.8.1.4). Catalysed by dihydrolipoyl dehydrogenase: lpdA (AB8735_11435).
  Alternative to steps 4-5: 2-Oxoglutarate <=> Succinyl-CoA. 2 Reduced ferredoxin + Succinyl-CoA + CO2 + 2 H+ <=> 2 Oxidized ferredoxin + 2-Oxoglutarate + CoA (R01197, EC 1.2.7.11, 1.2.7.3). Catalysed by 2-oxoglutarate/2-oxoacid ferredoxin oxidoreductase subunit alpha: AB8735_17910; 2-oxoglutarate/2-oxoacid ferredoxin oxidoreductase subunit beta: AB8735_17915.
Step 7: Succinyl-CoA <=> Succinate. ATP + Succinate + CoA <=> ADP + Orthophosphate + Succinyl-CoA (R00405, EC 6.2.1.5). Catalysed by succinyl-CoA synthetase alpha subunit: sucD (AB8735_22640); succinyl-CoA synthetase beta subunit: sucC (AB8735_22635).
Step 8: Succinate <=> Fumarate. Quinone + Succinate <=> Hydroquinone + Fumarate (R02164, EC 1.3.5.1). Catalysed by succinate dehydrogenase flavoprotein subunit: AB8735_14820, sdhA (AB8735_22890), AB8735_24015; succinate dehydrogenase iron-sulfur subunit: AB8735_14825, AB8735_22885, AB8735_24010; succinate dehydrogenase cytochrome b subunit: AB8735_14815, sdhC (AB8735_22900); succinate dehydrogenase membrane anchor subunit: AB8735_22895.
Step 9: Fumarate <=> (S)-Malate. (S)-Malate <=> Fumarate + H2O (R01082, EC 4.2.1.2). Catalysed by fumarate hydratase, class I: AB8735_23895; fumarate hydratase, class II: AB8735_23885.
Step 10: (S)-Malate <=> Oxaloacetate. (S)-Malate + NAD+ <=> Oxaloacetate + NADH + H+ (R00342, EC 1.1.1.37). Catalysed by malate dehydrogenase: AB8735_22685.

Reaction sequence 4 (genes listed for only part of it)
Step 1: Oxaloacetate + Propanoyl-CoA <=> 2-Methylcitrate. 2-Methylcitrate + CoA <=> Propanoyl-CoA + Oxaloacetate + H2O (R00931, EC 2.3.3.5). Catalysed by 2-methylcitrate synthase: AB8735_04760.
Step 2: 2-Methylcitrate => 2-Methyl-trans-aconitate. Reaction R11263. No gene is listed for this step.
Step 3: 2-Methyl-trans-aconitate => (Z)-But-2-ene-1,2,3-tricarboxylate. Reaction R11264. No gene is listed for this step.
  Alternative to steps 2-3: 2-Methylcitrate => (Z)-But-2-ene-1,2,3-tricarboxylate. 2-Methylcitrate <=> (Z)-But-2-ene-1,2,3-tricarboxylate + H2O (R04424, EC 4.2.1.79). Catalysed by 2-methylcitrate dehydratase: AB8735_04750.
Step 4: (Z)-But-2-ene-1,2,3-tricarboxylate <=> (2S,3R)-3-Hydroxybutane-1,2,3-tricarboxylate. (2S,3R)-3-Hydroxybutane-1,2,3-tricarboxylate <=> (Z)-But-2-ene-1,2,3-tricarboxylate + H2O (R04425, EC 4.2.1.99). Catalysed by aconitate hydratase A / 2-methylisocitrate dehydratase: acnA.
Step 5: (2S,3R)-3-Hydroxybutane-1,2,3-tricarboxylate <=> Succinate. (2S,3R)-3-Hydroxybutane-1,2,3-tricarboxylate <=> Pyruvate + Succinate (R00409, EC 4.1.3.30). Catalysed by isocitrate/methylisocitrate lyase: aceA (AB8735_30890); methylisocitrate lyase: prpB (AB8735_04755).
Step 6: Succinate <=> Fumarate. Reaction R02164 (AB8735_14820, sdhA, AB8735_24015, AB8735_14825, AB8735_22885, AB8735_24010, AB8735_14815, sdhC, AB8735_22895), as in step 8 of reaction sequence 3.
Step 7: Fumarate <=> (S)-Malate. Reaction R01082 (AB8735_23895, AB8735_23885), as in step 9 of reaction sequence 3.
Step 8: (S)-Malate <=> Oxaloacetate. Reaction R00342 (AB8735_22685), as in step 10 of reaction sequence 3.

Reaction sequence 5
Step 1: Acetyl-CoA + Oxaloacetate <=> Citrate. Reaction R00351 (AB8735_14915, AB8735_22415, AB8735_04760), as in step 1 of reaction sequence 3.
Step 2: Citrate => cis-Aconitate. Reaction R01325 (acnA), as in step 2 of reaction sequence 3.
Step 3: cis-Aconitate => Isocitrate. Reaction R01900 (acnA), as in step 2 of reaction sequence 3.
Step 4: Isocitrate => Glyoxylate. Isocitrate <=> Succinate + Glyoxylate (R00479, EC 4.1.3.1). Catalysed by isocitrate/methylisocitrate lyase: aceA.
Step 5: Acetyl-CoA + Glyoxylate <=> (S)-Malate. (S)-Malate + CoA <=> Acetyl-CoA + H2O + Glyoxylate (R00472, EC 2.3.3.9). Catalysed by malate synthase: aceB (AB8735_29440), AB8735_30895.
Step 6: (S)-Malate <=> Oxaloacetate. Reaction R00342 (AB8735_22685), as in step 10 of reaction sequence 3.

Reaction sequence 6
Step 1: Glycine + Lipoylprotein <=> [Protein]-S8-aminomethyldihydrolipoyllysine + CO2 (R03425, EC 1.4.4.2). Catalysed by glycine cleavage system P protein (glycine dehydrogenase): gcvP (AB8735_07405).
Step 2: [Protein]-S8-aminomethyldihydrolipoyllysine + Tetrahydrofolate <=> Dihydrolipoylprotein + 5,10-Methylenetetrahydrofolate + Ammonia (R04125, EC 2.1.2.10). Catalysed by glycine cleavage system T protein (aminomethyltransferase): gcvT (AB8735_26215).
Step 3: Dihydrolipoylprotein => Lipoylprotein. Dihydrolipoylprotein + NAD+ <=> Lipoylprotein + NADH + H+ (R03815, EC 1.8.1.4). Catalysed by dihydrolipoyl dehydrogenase: lpdA.
Step 4: From the substrate of step 2: Glycine + Tetrahydrofolate => Ammonia + 5,10-Methylenetetrahydrofolate. Glycine + Tetrahydrofolate + NAD+ <=> 5,10-Methylenetetrahydrofolate + Ammonia + CO2 + NADH + H+ (R01221, EC 1.4.1.27). Catalysed by glycine cleavage system P protein (glycine dehydrogenase): gcvP; dihydrolipoyl dehydrogenase: lpdA; glycine cleavage system T protein (aminomethyltransferase): gcvT; glycine cleavage system H protein: gcvH (AB8735_26210).

Reaction sequence 7
Step 1: 3-Phospho-D-glycerate => 3-Phosphonooxypyruvate. 3-Phospho-D-glycerate + NAD+ <=> 3-Phosphonooxypyruvate + NADH + H+ (R01513, EC 1.1.1.95). Catalysed by D-3-phosphoglycerate dehydrogenase / 2-oxoglutarate reductase: serA (AB8735_26435).
Step 2: 3-Phosphonooxypyruvate => O-Phospho-L-serine. O-Phospho-L-serine + 2-Oxoglutarate <=> 3-Phosphonooxypyruvate + L-Glutamate (R04173, EC 2.6.1.52). Catalysed by phosphoserine aminotransferase: serC (AB8735_22375).
Step 3: O-Phospho-L-serine => L-Serine. O-Phospho-L-serine + H2O <=> L-Serine + Orthophosphate (R00582, EC 3.1.3.3). Catalysed by phosphoserine phosphatase: serB (AB8735_09870), AB8735_37325.

Reaction sequence 8
Step 1: Propanoyl-CoA => (S)-Methylmalonyl-CoA. ATP + Propanoyl-CoA + HCO3- <=> ADP + Orthophosphate + (S)-Methylmalonyl-CoA (R01859, EC 6.4.1.3). Catalysed by acetyl-CoA/propionyl-CoA/long-chain acyl-CoA carboxylase, biotin carboxylase, biotin carboxyl carrier protein: AB8735_23305; propionyl-CoA/long-chain acyl-CoA carboxylase carboxyl transferase subunit: AB8735_23335; acyl-CoA carboxylase epsilon subunit: AB8735_23330.
Step 2: (S)-Methylmalonyl-CoA => (R)-Methylmalonyl-CoA. (R)-Methylmalonyl-CoA <=> (S)-Methylmalonyl-CoA (R02765, EC 5.1.99.1). Catalysed by methylmalonyl-CoA/ethylmalonyl-CoA epimerase: mce (AB8735_25715).
Step 3: (R)-Methylmalonyl-CoA <=> Succinyl-CoA (R00833, EC 5.4.99.2). Catalysed by methylmalonyl-CoA mutase: scpA (AB8735_07215), mutA (AB8735_07220); methylmalonyl-CoA mutase, N-terminal domain: AB8735_22935.

Reaction sequence 9
Step 1: Acetyl-CoA <=> Acetyl phosphate. Acetyl-CoA + Orthophosphate <=> CoA + Acetyl phosphate (R00230, EC 2.3.1.8). Catalysed by phosphate acetyltransferase: pta (AB8735_25880).
Step 2: Acetyl phosphate <=> Acetate. ATP + Acetate <=> ADP + Acetyl phosphate (R00315, EC 2.7.2.1). Catalysed by acetate kinase: AB8735_25875.

Reaction sequence 10 (genes listed for only part of it)
Step 1: CO2 + D-Ribulose 1,5-bisphosphate => 3-Phospho-D-glycerate. Reaction R00024. No gene is listed for this step.
Step 2: 3-Phospho-D-glycerate <=> 3-Phospho-D-glyceroyl phosphate. Reaction R01512 (pgk), as in step 7 of reaction sequence 2.
Step 3: 3-Phospho-D-glyceroyl phosphate <=> D-Glyceraldehyde 3-phosphate. Reaction R01061 (gap, AB8735_33810), as in step 6 of reaction sequence 2.
Step 4: D-Glyceraldehyde 3-phosphate <=> Glycerone phosphate. Reaction R01015 (tpiA), as in step 5 of reaction sequence 2.
Step 5: D-Glyceraldehyde 3-phosphate + Glycerone phosphate <=> D-Fructose 1,6-bisphosphate. Reaction R01068 (fbaA, AB8735_21910), as in step 4 of reaction sequence 2.
Step 6: D-Fructose 1,6-bisphosphate => D-Fructose 6-phosphate. D-Fructose 1,6-bisphosphate + H2O <=> D-Fructose 6-phosphate + Orthophosphate (R00762, EC 3.1.3.11). Catalysed by fructose-1,6-bisphosphatase II: glpX (AB8735_23910).
Step 7: D-Fructose 6-phosphate + D-Glyceraldehyde 3-phosphate <=> D-Erythrose 4-phosphate + D-Xylulose 5-phosphate. Reaction R01067 (tkt, AB8735_30515, AB8735_39320), as in step 8 of reaction sequence 1.
Step 8: D-Erythrose 4-phosphate + Glycerone phosphate => Sedoheptulose 1,7-bisphosphate. Sedoheptulose 1,7-bisphosphate <=> Glycerone phosphate + D-Erythrose 4-phosphate (R01829, EC 4.1.2.13). Catalysed by fructose-bisphosphate aldolase, class II: fbaA, AB8735_21910.
Step 9: From the product of step 7: D-Erythrose 4-phosphate + D-Fructose 6-phosphate <=> Sedoheptulose 7-phosphate + D-Glyceraldehyde 3-phosphate. Reaction R08575 (tal, AB8735_28065, AB8735_31205), as in step 7 of reaction sequence 1.
Step 10: From the product of step 8: Sedoheptulose 1,7-bisphosphate => Sedoheptulose 7-phosphate. Reaction R01845. No gene is listed for this step.
Step 11: Sedoheptulose 7-phosphate + D-Glyceraldehyde 3-phosphate <=> D-Ribose 5-phosphate + D-Xylulose 5-phosphate. Reaction R01641 (tkt, AB8735_30515, AB8735_39320), as in step 6 of reaction sequence 1.
Step 12: D-Ribose 5-phosphate <=> D-Ribulose 5-phosphate. Reaction R01056 (AB8735_14400), as in step 5 of reaction sequence 1.
Step 13: From the product of step 11: D-Xylulose 5-phosphate <=> D-Ribulose 5-phosphate. Reaction R01529 (rpe), as in step 4 of reaction sequence 1.
Step 14: D-Ribulose 5-phosphate => D-Ribulose 1,5-bisphosphate. Reaction R01523. No gene is listed for this step.

Reaction sequence 11 (genes listed for only part of it)
Step 1: Acetyl-CoA <=> Pyruvate. 2 Reduced ferredoxin + Acetyl-CoA + CO2 + 2 H+ <=> 2 Oxidized ferredoxin + Pyruvate + CoA (R01196, EC 1.2.7.11). Catalysed by 2-oxoglutarate/2-oxoacid ferredoxin oxidoreductase subunit alpha: AB8735_17910; 2-oxoglutarate/2-oxoacid ferredoxin oxidoreductase subunit beta: AB8735_17915.
Step 2: Pyruvate => Phosphoenolpyruvate. ATP + Pyruvate + Orthophosphate <=> AMP + Phosphoenolpyruvate + Diphosphate (R00206, EC 2.7.9.1). Catalysed by pyruvate, orthophosphate dikinase: ppdK (AB8735_13735).
Step 3: Phosphoenolpyruvate => Oxaloacetate. Orthophosphate + Oxaloacetate <=> H2O + Phosphoenolpyruvate + CO2 (R00345, EC 4.1.1.31). Catalysed by phosphoenolpyruvate carboxylase: ppc (AB8735_16495).
Step 4: Oxaloacetate <=> (S)-Malate. Reaction R00342 (AB8735_22685), as in step 10 of reaction sequence 3.
Step 5: (S)-Malate <=> Fumarate. Reaction R01082 (AB8735_23895, AB8735_23885), as in step 9 of reaction sequence 3.
Step 6: Fumarate <=> Succinate. Reaction R02164 (AB8735_14820, sdhA, AB8735_24015, AB8735_14825, AB8735_22885, AB8735_24010, AB8735_14815, sdhC, AB8735_22895), as in step 8 of reaction sequence 3.
Step 7: Succinate <=> Succinyl-CoA. Reaction R00405 (sucD, sucC), as in step 7 of reaction sequence 3.
Step 8: Succinyl-CoA <=> 2-Oxoglutarate. Reaction R01197 (AB8735_17910, AB8735_17915), as in the alternative to steps 4-5 of reaction sequence 3.
Step 9: 2-Oxoglutarate <=> Isocitrate. Reaction R00267 (AB8735_30720), as in step 3 of reaction sequence 3.
Step 10: Isocitrate => cis-Aconitate. Reaction R01900 (acnA), as in step 2 of reaction sequence 3.
Step 11: cis-Aconitate => Citrate. Reaction R01325 (acnA), as in step 2 of reaction sequence 3.
Step 12: Citrate => (3S)-Citryl-CoA. Reaction R01322. No gene is listed for this step.
Step 13: (3S)-Citryl-CoA => Oxaloacetate + Acetyl-CoA. Reaction R00354. No gene is listed for this step.

Reaction sequence 12 (genes listed for only part of it)
Step 1: Acetyl-CoA <=> Acetoacetyl-CoA. 2 Acetyl-CoA <=> CoA + Acetoacetyl-CoA (R00238, EC 2.3.1.9). Catalysed by acetyl-CoA C-acetyltransferase: AB8735_16245, AB8735_25720, AB8735_30245.
Step 2: Acetoacetyl-CoA <=> (R)-3-Hydroxybutanoyl-CoA. (R)-3-Hydroxybutanoyl-CoA + NADP+ <=> Acetoacetyl-CoA + NADPH + H+ (R01977, EC 1.1.1.36). Catalysed by acetoacetyl-CoA reductase: AB8735_00590.
Step 3: (R)-3-Hydroxybutanoyl-CoA <=> Crotonoyl-CoA. Reaction R03027. No gene is listed for this step.
Step 4: Crotonoyl-CoA => (2S)-Ethylmalonyl-CoA. (2S)-Ethylmalonyl-CoA + NADP+ <=> Crotonoyl-CoA + CO2 + NADPH + H+ (R09291, EC 1.3.1.85). Catalysed by crotonyl-CoA carboxylase/reductase: ccrA (AB8735_16270).
Step 5: (2S)-Ethylmalonyl-CoA <=> (2R)-Ethylmalonyl-CoA (R09979, EC 5.1.99.1). Catalysed by methylmalonyl-CoA/ethylmalonyl-CoA epimerase: mce.
Step 6: (2R)-Ethylmalonyl-CoA <=> (2S)-Methylsuccinyl-CoA (R09292, EC 5.4.99.63). Catalysed by ethylmalonyl-CoA mutase: AB8735_29745.
Step 7: (2S)-Methylsuccinyl-CoA => 2-Methylfumaryl-CoA. Reaction R09293. No gene is listed for this step.
Step 8: 2-Methylfumaryl-CoA <=> L-erythro-3-Methylmalyl-CoA. Reaction R05076. No gene is listed for this step.
Step 9: L-erythro-3-Methylmalyl-CoA <=> Propanoyl-CoA + Glyoxylate. Reaction R00934. No gene is listed for this step.
Step 10: Glyoxylate <=> L-Malyl-CoA. Reaction R00473. No gene is listed for this step.
Step 11: L-Malyl-CoA => (S)-Malate. Reaction R10612. No gene is listed for this step.
Step 12: From the product of step 9: Propanoyl-CoA => (S)-Methylmalonyl-CoA. Reaction R01859 (AB8735_23305, AB8735_23335, AB8735_23330), as in step 1 of reaction sequence 8.
Step 13: (S)-Methylmalonyl-CoA => (R)-Methylmalonyl-CoA. Reaction R02765 (mce), as in step 2 of reaction sequence 8.
Step 14: (R)-Methylmalonyl-CoA => Succinyl-CoA. Reaction R00833 (scpA, mutA, AB8735_22935), as in step 3 of reaction sequence 8.

Reaction sequence 13 (genes listed for only part of it)
Step 1: D-Ribulose 1,5-bisphosphate => 2-Phosphoglycolate + 3-Phospho-D-glycerate. Reaction R03140. No gene is listed for this step.
Step 2: 2-Phosphoglycolate => Glycolate. Reaction R01334. No gene is listed for this step.
Step 3: Glycolate + Oxygen => Glyoxylate + Hydrogen peroxide. Reaction R00475. No gene is listed for this step.
Step 4: Hydrogen peroxide => Oxygen. 2 Hydrogen peroxide <=> Oxygen + 2 H2O (R00009, EC 1.11.1.6). Catalysed by catalase: AB8735_23865, AB8735_24635.
Step 5: From the product of step 3: Glyoxylate + L-Glutamate => 2-Oxoglutarate + Glycine. Glycine + 2-Oxoglutarate <=> Glyoxylate + L-Glutamate (R00372, EC 2.6.1.44). Catalysed by alanine-glyoxylate transaminase / serine-glyoxylate transaminase / serine-pyruvate transaminase: AB8735_05080.
  Alternative to step 5: Glyoxylate => Glycine. L-Alanine + Glyoxylate <=> Pyruvate + Glycine (R00369, EC 2.6.1.44). Catalysed by alanine-glyoxylate transaminase / serine-glyoxylate transaminase / serine-pyruvate transaminase: AB8735_05080.
Step 6: Glycine => L-Serine. 5,10-Methylenetetrahydrofolate + Glycine + H2O <=> Tetrahydrofolate + L-Serine (R00945, EC 2.1.2.1). Catalysed by glycine hydroxymethyltransferase: glyA (AB8735_25560), glyA (AB8735_26205).
Step 7: L-Serine + Glyoxylate <=> Hydroxypyruvate + Glycine (R00588, EC 2.6.1.45). Catalysed by alanine-glyoxylate transaminase / serine-glyoxylate transaminase / serine-pyruvate transaminase: AB8735_05080.
Step 8: Hydroxypyruvate => D-Glycerate. Reaction R01388 or R01392. No gene is listed for this step.
Step 9: D-Glycerate => 3-Phospho-D-glycerate. Reaction R01514. No gene is listed for this step.
Step 10: From the product of step 7: Glycine => Ammonia. Reaction R01221 (gcvP, lpdA, gcvT, gcvH), as in step 4 of reaction sequence 6.

Reaction sequence 14 (genes listed for only part of it)
Step 1: D-Gluconic acid => 2-Dehydro-3-deoxy-D-gluconate. Reaction R01538. No gene is listed for this step.
Step 2: 2-Dehydro-3-deoxy-D-gluconate => 2-Dehydro-3-deoxy-6-phospho-D-gluconate. ATP + 2-Dehydro-3-deoxy-D-gluconate <=> ADP + 2-Dehydro-3-deoxy-6-phospho-D-gluconate (R01541, EC 2.7.1.45). Catalysed by 2-dehydro-3-deoxygluconokinase: AB8735_23525.
Step 3: 2-Dehydro-3-deoxy-6-phospho-D-gluconate <=> D-Glyceraldehyde 3-phosphate + Pyruvate (R05605, EC 4.1.2.14). Catalysed by 2-dehydro-3-deoxyphosphogluconate aldolase / (4S)-4-hydroxy-2-oxoglutarate aldolase: eda (AB8735_12540), AB8735_29490.
Step 4: D-Glyceraldehyde 3-phosphate <=> 3-Phospho-D-glyceroyl phosphate. Reaction R01061 (gap, AB8735_33810), as in step 6 of reaction sequence 2.
Step 5: 3-Phospho-D-glyceroyl phosphate <=> 3-Phospho-D-glycerate. Reaction R01512 (pgk), as in step 7 of reaction sequence 2.

Further reactions
  Acetyl-CoA => Malonyl-CoA. ATP + Acetyl-CoA + HCO3- <=> ADP + Orthophosphate + Malonyl-CoA (R00742, EC 6.4.1.2). Catalysed by acetyl-CoA/propionyl-CoA/long-chain acyl-CoA carboxylase, biotin carboxylase, biotin carboxyl carrier protein: AB8735_23305.
  3-Hydroxypropionyl-CoA => Propenoyl-CoA. 3-Hydroxypropionyl-CoA <=> Propenoyl-CoA + H2O (R03045, EC 4.2.1.17). Catalysed by 3-hydroxyacyl-CoA dehydrogenase / enoyl-CoA hydratase / 3-hydroxybutyryl-CoA epimerase: AB8735_30250.
  Crotonoyl-CoA <=> (S)-3-Hydroxybutanoyl-CoA. (S)-3-Hydroxybutanoyl-CoA <=> Crotonoyl-CoA + H2O (R03026, EC 4.2.1.17). Catalysed by 3-hydroxyacyl-CoA dehydrogenase / enoyl-CoA hydratase / 3-hydroxybutyryl-CoA epimerase: AB8735_30250.
  (S)-3-Hydroxybutanoyl-CoA <=> Acetoacetyl-CoA. (S)-3-Hydroxybutanoyl-CoA + NAD+ <=> Acetoacetyl-CoA + NADH + H+ (R01975, EC 1.1.1.35). Catalysed by 3-hydroxyacyl-CoA dehydrogenase / enoyl-CoA hydratase / 3-hydroxybutyryl-CoA epimerase: AB8735_30250.
  (S)-Malate <=> Pyruvate. (S)-Malate + NAD+ <=> Pyruvate + CO2 + NADH + H+ (R00214, EC 1.1.1.38). Catalysed by malate dehydrogenase (oxaloacetate-decarboxylating): AB8735_15700, AB8735_25120, AB8735_33360.
  Acetate => Acetyl-CoA. ATP + Acetate + CoA <=> AMP + Diphosphate + Acetyl-CoA (R00235, EC 6.2.1.1). Catalysed by acetyl-CoA synthetase: acs (AB8735_20620), AB8735_29285.
  10-Formyltetrahydrofolate => 5,10-Methenyltetrahydrofolate. 5,10-Methenyltetrahydrofolate + H2O <=> 10-Formyltetrahydrofolate + H+ (R01655, EC 3.5.4.9). Catalysed by methylenetetrahydrofolate dehydrogenase (NADP+) / methenyltetrahydrofolate cyclohydrolase: AB8735_05990, AB8735_22670; methenyltetrahydrofolate cyclohydrolase: AB8735_05985.
  5,10-Methenyltetrahydrofolate => 5,10-Methylenetetrahydrofolate. 5,10-Methylenetetrahydrofolate + NADP+ <=> 5,10-Methenyltetrahydrofolate + NADPH (R01220, EC 1.5.1.5). Catalysed by methylenetetrahydrofolate dehydrogenase (NADP+) / methenyltetrahydrofolate cyclohydrolase: AB8735_05990, AB8735_22670.
  5,10-Methylenetetrahydrofolate => 5-Methyltetrahydrofolate. 5-Methyltetrahydrofolate + NAD+ <=> 5,10-Methylenetetrahydrofolate + NADH + H+ (R07168, EC 1.5.1.54). Catalysed by methylenetetrahydrofolate reductase (NADH): metF (AB8735_11100).
  Propanoyl-CoA => Propenoyl-CoA. Propanoyl-CoA + Oxygen <=> Propenoyl-CoA + Hydrogen peroxide (R12356, EC 1.3.3.6). Catalysed by acyl-CoA oxidase: AB8735_02095.
  3-Oxopropanoate => Acetyl-CoA. 3-Oxopropanoate + CoA + NAD+ <=> Acetyl-CoA + CO2 + NADH + H+ (R00705, EC 1.2.1.18, 1.2.1.27). Catalysed by malonate-semialdehyde dehydrogenase (acetylating) / methylmalonate-semialdehyde dehydrogenase: AB8735_02680, AB8735_04455, mmsA (AB8735_14900).
  3-Oxopropanoate => Acetyl-CoA. 3-Oxopropanoate + CoA + NADP+ <=> Acetyl-CoA + CO2 + NADPH + H+ (R00706, EC 1.2.1.18). Catalysed by malonate-semialdehyde dehydrogenase (acetylating) / methylmalonate-semialdehyde dehydrogenase: AB8735_02680, AB8735_04455, mmsA.
  D-Ribose 5-phosphate <=> 5-Phospho-alpha-D-ribose 1-diphosphate. ATP + D-Ribose 5-phosphate <=> AMP + 5-Phospho-alpha-D-ribose 1-diphosphate (R01049, EC 2.7.6.1). Catalysed by ribose-phosphate pyrophosphokinase: AB8735_16480.
  Pyruvate => Acetyl-CoA. Pyruvate + CoA + NAD+ <=> Acetyl-CoA + CO2 + NADH + H+ (R00209, EC 1.2.1.104). Catalysed by pyruvate dehydrogenase E1 component: aceE (AB8735_07760), aceE (AB8735_13415), AB8735_34970; dihydrolipoyl dehydrogenase: lpdA; pyruvate dehydrogenase E2 component (dihydrolipoyllysine-residue acetyltransferase): sucB (AB8735_11440).
  Butanoyl-CoA => Crotonoyl-CoA. Butanoyl-CoA + FAD <=> FADH2 + Crotonoyl-CoA (R01175, EC 1.3.3.6). Catalysed by acyl-CoA oxidase: AB8735_02095.
  Crotonoyl-CoA => Butanoyl-CoA. Butanoyl-CoA + NADP+ <=> Crotonoyl-CoA + NADPH + H+ (R09738, EC 1.3.1.86). Catalysed by crotonyl-CoA reductase: ccrA (AB8735_29750).
  (S)-3-Hydroxybutanoyl-CoA <=> Acetoacetyl-CoA. (S)-3-Hydroxybutanoyl-CoA + NADP+ <=> Acetoacetyl-CoA + NADPH + H+ (R01976, EC 1.1.1.157). Catalysed by 3-hydroxybutyryl-CoA dehydrogenase: AB8735_08760, AB8735_19250, AB8735_25645, AB8735_29795.
  2-Oxoglutarate => Succinyl-CoA. 2-Oxoglutarate + CoA + NAD+ <=> Succinyl-CoA + CO2 + NADH + H+ (R08549, EC 1.2.1.105). Catalysed by dihydrolipoyl dehydrogenase: lpdA; multifunctional 2-oxoglutarate metabolism enzyme: AB8735_25270.
  alpha-D-Glucose 6-phosphate <=> beta-D-Fructose 6-phosphate (R02740, EC 5.3.1.9). Catalysed by glucose-6-phosphate isomerase: pgi.
  L-Serine => Ammonia + Pyruvate. L-Serine <=> Pyruvate + Ammonia (R00220, EC 4.3.1.17, 4.3.1.19). Catalysed by L-serine dehydratase: AB8735_26200; threonine dehydratase: ilvA (AB8735_23445), AB8735_30260.
  Ammonia => Carbamoyl phosphate. ATP + Ammonia + HCO3- <=> ADP + Carbamoyl phosphate + H2O (R00150, EC 2.7.2.2). Catalysed by carbamate kinase: AB8735_01100.
  D-Gluconic acid => 6-Phospho-D-gluconate. ATP + D-Gluconic acid <=> ADP + 6-Phospho-D-gluconate (R01737, EC 2.7.1.12). Catalysed by gluconokinase: AB8735_22965.

Name of this pathway: Carbon metabolism - Streptomyces luteireticuli
KEGG pathway slua01200
Class: Pathway map

Carbon metabolism is the most basic aspect of life. This map presents an overall view of central carbon metabolism, where the number of carbons is shown for each compound denoted by a circle, excluding a cofactor (CoA, CoM, THF, or THMPT) that is replaced by an asterisk. The map contains carbon utilization pathways of glycolysis (map00010), pentose phosphate pathway (map00030), and citrate cycle (map00020), and six known carbon fixation pathways (map00710 and map00720) as well as some pathways of methane metabolism (map00680). The six carbon fixation pathways are: (1) reductive pentose phosphate cycle (Calvin cycle) in plants and cyanobacteria that perform oxygenic photosynthesis, (2) reductive citrate cycle in photosynthetic green sulfur bacteria and some chemolithoautotrophs, (3) 3-hydroxypropionate bi-cycle in photosynthetic green nonsulfur bacteria, two variants of 4-hydroxybutyrate pathways in Crenarchaeota called (4) hydroxypropionate-hydroxybutyrate cycle and (5) dicarboxylate-hydroxybutyrate cycle, and (6) reductive acetyl-CoA pathway in methanogenic bacteria.

Modules complete in this genome
  Serine biosynthesis, glycerate-3P => serine (M00020)
  Citrate cycle, first carbon oxidation, oxaloacetate => 2-oxoglutarate (M00010)
  Citrate cycle, second carbon oxidation, 2-oxoglutarate => oxaloacetate (M00011)
  Glyoxylate cycle (M00012)
  Glycolysis, core module involving three-carbon compounds (M00002)
  Pentose phosphate pathway (Pentose phosphate cycle) (M00004)
  PRPP biosynthesis, ribose-5P => PRPP (M00005)
  Pentose phosphate pathway, oxidative phase, glucose-6P => ribulose-5P (M00006)
  Glycolysis (Embden-Meyerhof pathway), glucose => pyruvate (M00001)
  Pentose phosphate pathway, non-oxidative phase, fructose-6P => ribose-5P (M00007)
  Citrate cycle (TCA cycle, Krebs cycle) (M00009)
  Propanoyl-CoA metabolism, propanoyl-CoA => succinyl-CoA (M00741)
  Glycine cleavage system (M00621)
  Phosphate acetyltransferase-acetate kinase pathway, acetyl-CoA => acetate (M00579)
  CAM (Crassulacean acid metabolism), dark (M00168)
  Pyruvate oxidation, pyruvate => acetyl-CoA (M00307)
  Methylcitrate cycle (M00982)
